A KEGG organism pathway
Organism: Devosia ginsengisoli (Prokaryotes > Bacteria > Alphaproteobacteria > Devosia) (part 1 of 2)
Genes are placed on KEGG's reference pathway by orthology. The organism may not use every step.

Reaction sequence 1:
1. D-Fructose 6-phosphate + D-Glyceraldehyde 3-phosphate <=> D-Erythrose 4-phosphate + D-Xylulose 5-phosphate (R01067, EC 2.2.1.1). Catalysed by transketolase: tkt (FPZ08_11915), FPZ08_12220, FPZ08_12225.
2. D-Erythrose 4-phosphate + D-Fructose 6-phosphate <=> Sedoheptulose 7-phosphate + D-Glyceraldehyde 3-phosphate. Sedoheptulose 7-phosphate + D-Glyceraldehyde 3-phosphate <=> D-Erythrose 4-phosphate + D-Fructose 6-phosphate (R08575, EC 2.2.1.2). Catalysed by transaldolase: fsa (FPZ08_00265).
3. Sedoheptulose 7-phosphate + D-Glyceraldehyde 3-phosphate <=> D-Ribose 5-phosphate + D-Xylulose 5-phosphate (R01641, EC 2.2.1.1). Catalysed by transketolase: tkt, FPZ08_12220, FPZ08_12225.
4. D-Xylulose 5-phosphate <=> D-Ribulose 5-phosphate. D-Ribulose 5-phosphate <=> D-Xylulose 5-phosphate (R01529, EC 5.1.3.1). Catalysed by ribulose-phosphate 3-epimerase: FPZ08_07720.
5. D-Ribulose 5-phosphate <=> D-Ribose 5-phosphate. D-Ribose 5-phosphate <=> D-Ribulose 5-phosphate (R01056, EC 5.3.1.6). Catalysed by ribose 5-phosphate isomerase A: rpiA (FPZ08_02360).

Reaction sequence 2:
1. (S)-Malate <=> Pyruvate + CO2. (S)-Malate + NADP+ <=> Pyruvate + CO2 + NADPH + H+ (R00216, EC 1.1.1.40). Catalysed by malate dehydrogenase (oxaloacetate-decarboxylating)(NADP+): FPZ08_05645, FPZ08_14715.
2. Pyruvate <=> Phosphoenolpyruvate. ATP + Pyruvate + Orthophosphate <=> AMP + Phosphoenolpyruvate + Diphosphate (R00206, EC 2.7.9.1). Catalysed by pyruvate, orthophosphate dikinase: FPZ08_01070.

Reaction sequence 3 (genes listed for only part of it):
1. CO2 + D-Ribulose 1,5-bisphosphate <=> 3-Phospho-D-glycerate. Reaction R00024. No gene is listed for this step.
2. 3-Phospho-D-glycerate <=> 3-Phospho-D-glyceroyl phosphate. ATP + 3-Phospho-D-glycerate <=> ADP + 3-Phospho-D-glyceroyl phosphate (R01512, EC 2.7.2.3). Catalysed by phosphoglycerate kinase: FPZ08_11940.
3. 3-Phospho-D-glyceroyl phosphate <=> D-Glyceraldehyde 3-phosphate. Reaction R01061 or R01063. No gene is listed for this step.
4. D-Glyceraldehyde 3-phosphate <=> Glycerone phosphate (R01015, EC 5.3.1.1). Catalysed by triosephosphate isomerase (TIM): FPZ08_05210.
5. D-Glyceraldehyde 3-phosphate + Glycerone phosphate <=> D-Fructose 1,6-bisphosphate. D-Fructose 1,6-bisphosphate <=> Glycerone phosphate + D-Glyceraldehyde 3-phosphate (R01068, EC 4.1.2.13). Catalysed by fructose-bisphosphate aldolase, class I: FPZ08_11960.
6. D-Fructose 1,6-bisphosphate <=> D-Fructose 6-phosphate. D-Fructose 1,6-bisphosphate + H2O <=> D-Fructose 6-phosphate + Orthophosphate (R00762, EC 3.1.3.11). Catalysed by fructose-1,6-bisphosphatase I: FPZ08_02485; fructose-1,6-bisphosphatase II / sedoheptulose-1,7-bisphosphatase: glpX (FPZ08_04155).
7. D-Fructose 6-phosphate + D-Glyceraldehyde 3-phosphate <=> D-Erythrose 4-phosphate + D-Xylulose 5-phosphate. Reaction R01067 (tkt, FPZ08_12220, FPZ08_12225), as in step 1 of reaction sequence 1.
8. D-Erythrose 4-phosphate + Glycerone phosphate <=> Sedoheptulose 1,7-bisphosphate. Sedoheptulose 1,7-bisphosphate <=> Glycerone phosphate + D-Erythrose 4-phosphate (R01829, EC 4.1.2.13). Catalysed by fructose-bisphosphate aldolase, class I: FPZ08_11960.
9. From the product of step 7: D-Erythrose 4-phosphate + D-Fructose 6-phosphate <=> Sedoheptulose 7-phosphate + D-Glyceraldehyde 3-phosphate. Reaction R08575 (fsa), as in step 2 of reaction sequence 1.
10. From the product of step 8: Sedoheptulose 1,7-bisphosphate <=> Sedoheptulose 7-phosphate. Sedoheptulose 1,7-bisphosphate + H2O <=> Sedoheptulose 7-phosphate + Orthophosphate (R01845, EC 3.1.3.11, 3.1.3.37). Catalysed by fructose-1,6-bisphosphatase II / sedoheptulose-1,7-bisphosphatase: glpX.
11. Sedoheptulose 7-phosphate + D-Glyceraldehyde 3-phosphate <=> D-Ribose 5-phosphate + D-Xylulose 5-phosphate. Reaction R01641 (tkt, FPZ08_12220, FPZ08_12225), as in step 3 of reaction sequence 1.
12. D-Ribose 5-phosphate <=> D-Ribulose 5-phosphate. Reaction R01056 (rpiA), as in step 5 of reaction sequence 1.
13. From the product of step 11: D-Xylulose 5-phosphate <=> D-Ribulose 5-phosphate. Reaction R01529 (FPZ08_07720), as in step 4 of reaction sequence 1.
14. D-Ribulose 5-phosphate <=> D-Ribulose 1,5-bisphosphate. Reaction R01523. No gene is listed for this step.

Reaction sequence 4 (genes listed for only part of it):
1. beta-D-Glucose 6-phosphate <=> D-Glucono-1,5-lactone 6-phosphate. Reaction R02736 or R10907. No gene is listed for this step.
2. D-Glucono-1,5-lactone 6-phosphate <=> 6-Phospho-D-gluconate. Reaction R02035. No gene is listed for this step.
3. 6-Phospho-D-gluconate <=> D-Ribulose 5-phosphate. 6-Phospho-D-gluconate + NADP+ <=> D-Ribulose 5-phosphate + CO2 + NADPH + H+ (R01528, EC 1.1.1.44). Catalysed by 6-phosphogluconate dehydrogenase: gndA (FPZ08_07605). Alternatively: 6-Phospho-D-gluconate + NAD+ <=> D-Ribulose 5-phosphate + CO2 + NADH + H+ (R10221, EC 1.1.1.343). Catalysed by 6-phosphogluconate dehydrogenase: gndA.
4. D-Ribulose 5-phosphate <=> D-Xylulose 5-phosphate. Reaction R01529 (FPZ08_07720), as in step 4 of reaction sequence 1.
5. From the product of step 3: D-Ribulose 5-phosphate <=> D-Ribose 5-phosphate. Reaction R01056 (rpiA), as in step 5 of reaction sequence 1.
6. D-Ribose 5-phosphate + D-Xylulose 5-phosphate <=> Sedoheptulose 7-phosphate + D-Glyceraldehyde 3-phosphate. Reaction R01641 (tkt, FPZ08_12220, FPZ08_12225), as in step 3 of reaction sequence 1.
7. Sedoheptulose 7-phosphate + D-Glyceraldehyde 3-phosphate <=> D-Erythrose 4-phosphate + D-Fructose 6-phosphate. Reaction R08575 (fsa), as in step 2 of reaction sequence 1.
8. D-Erythrose 4-phosphate + D-Xylulose 5-phosphate <=> D-Fructose 6-phosphate + D-Glyceraldehyde 3-phosphate. Reaction R01067 (tkt, FPZ08_12220, FPZ08_12225), as in step 1 of reaction sequence 1.
9. D-Fructose 6-phosphate <=> alpha-D-Glucose 6-phosphate. alpha-D-Glucose 6-phosphate <=> D-Fructose 6-phosphate (R13199, EC 5.3.1.9). Catalysed by glucose-6-phosphate isomerase: FPZ08_04705.
10. alpha-D-Glucose 6-phosphate <=> beta-D-Glucose 6-phosphate (R02739, EC 5.3.1.9). Catalysed by glucose-6-phosphate isomerase: FPZ08_04705.

Reaction sequence 5:
1. Sulfate <=> Adenylyl sulfate. ATP + Sulfate <=> Diphosphate + Adenylyl sulfate (R00529, EC 2.7.7.4). Catalysed by bifunctional enzyme CysN/CysC: cysN (FPZ08_08110); sulfate adenylyltransferase subunit 2: cysD (FPZ08_08115).
2. Adenylyl sulfate <=> 3'-Phosphoadenylyl sulfate. ATP + Adenylyl sulfate <=> ADP + 3'-Phosphoadenylyl sulfate (R00509, EC 2.7.1.25). Catalysed by bifunctional enzyme CysN/CysC: cysN.
3. 3'-Phosphoadenylyl sulfate <=> Sulfite. Thioredoxin + 3'-Phosphoadenylyl sulfate <=> Thioredoxin disulfide + Sulfite + Adenosine 3',5'-bisphosphate (R02021, EC 1.8.4.8). Catalysed by phosphoadenosine phosphosulfate reductase: FPZ08_08635.
4. Sulfite <=> Hydrogen sulfide. Hydrogen sulfide + 3 NADP+ + 3 H2O <=> Sulfite + 3 NADPH + 3 H+ (R00858, EC 1.8.1.2). Catalysed by sulfite reductase (NADPH) hemoprotein beta-component: FPZ08_08640.

Reaction sequence 6 (genes listed for only part of it):
1. Ectoine <=> N(alpha)-Acetyl-L-2,4-diaminobutyrate. Ectoine + H2O <=> N(alpha)-Acetyl-L-2,4-diaminobutyrate (R09800, EC 3.5.4.44). Catalysed by ectoine hydrolase: doeA (FPZ08_18115).
2. N(alpha)-Acetyl-L-2,4-diaminobutyrate <=> L-2,4-Diaminobutanoate. Reaction R09801. No gene is listed for this step.
3. L-2,4-Diaminobutanoate <=> L-Aspartate 4-semialdehyde. L-Glutamate + L-Aspartate 4-semialdehyde <=> 2-Oxoglutarate + L-2,4-Diaminobutanoate (R06977, EC 2.6.1.76). Catalysed by L-2,4-diaminobutyrate transaminase: FPZ08_18160.
4. L-Aspartate 4-semialdehyde <=> L-Aspartate. L-Aspartate 4-semialdehyde + NAD+ + H2O <=> L-Aspartate + NADH + H+ (R09805, EC 1.2.1.-). Catalysed by aspartate-semialdehyde dehydrogenase: FPZ08_18155.

Reaction sequence 7 (genes listed for only part of it):
1. Nitrate <=> Nitrite. Reaction R00791 or R00794 or R00796 or R00798. No gene is listed for this step.
2. Nitrite <=> Ammonia. Ammonia + 3 NAD+ + 2 H2O <=> Nitrite + 3 NADH + 3 H+ (R00787, EC 1.7.1.4). Catalysed by nitrite reductase [NAD(P)H] small subunit: nirD (FPZ08_09725); nitrite reductase [NAD(P)H] large subunit: FPZ08_09720. Alternatively: Ammonia + 3 NADP+ + 2 H2O <=> Nitrite + 3 NADPH + 3 H+ (R00789, EC 1.7.1.4). Catalysed by nitrite reductase [NAD(P)H] small subunit: nirD; nitrite reductase [NAD(P)H] large subunit: FPZ08_09720.

Further reactions:
Acetyl-CoA <=> Malonyl-CoA. ATP + Acetyl-CoA + HCO3- <=> ADP + Orthophosphate + Malonyl-CoA (R00742, EC 6.4.1.2). Catalysed by acetyl-CoA carboxylase, biotin carboxylase subunit: accC (FPZ08_05045); acetyl-CoA carboxylase carboxyl transferase subunit alpha: FPZ08_13770; acetyl-CoA carboxylase carboxyl transferase subunit beta: FPZ08_17330; acetyl-CoA carboxylase biotin carboxyl carrier protein: accB (FPZ08_05050).
3-Hydroxypropionyl-CoA <=> Propenoyl-CoA. 3-Hydroxypropionyl-CoA <=> Propenoyl-CoA + H2O (R03045, EC 4.2.1.17). Catalysed by 3-hydroxyacyl-CoA dehydrogenase / enoyl-CoA hydratase / 3-hydroxybutyryl-CoA epimerase: FPZ08_12380.
Propenoyl-CoA <=> Propanoyl-CoA. Propanoyl-CoA + NADP+ <=> Propenoyl-CoA + NADPH + H+ (R00919, EC 1.3.1.-). Catalysed by acrylyl-CoA reductase (NADPH): FPZ08_19150.
Propanoyl-CoA <=> (S)-Methylmalonyl-CoA. ATP + Propanoyl-CoA + HCO3- <=> ADP + Orthophosphate + (S)-Methylmalonyl-CoA (R01859, EC 6.4.1.3). Catalysed by propionyl-CoA carboxylase alpha subunit: FPZ08_18325; propionyl-CoA carboxylase beta subunit: FPZ08_18330.
(S)-Methylmalonyl-CoA <=> (R)-Methylmalonyl-CoA. (R)-Methylmalonyl-CoA <=> (S)-Methylmalonyl-CoA (R02765, EC 5.1.99.1). Catalysed by methylmalonyl-CoA/ethylmalonyl-CoA epimerase: mce (FPZ08_18315).
(R)-Methylmalonyl-CoA <=> Succinyl-CoA (R00833, EC 5.4.99.2). Catalysed by methylmalonyl-CoA mutase: scpA (FPZ08_18320).
Succinate <=> Fumarate. Quinone + Succinate <=> Hydroquinone + Fumarate (R02164, EC 1.3.5.1). Catalysed by succinate dehydrogenase flavoprotein subunit: FPZ08_15650; succinate dehydrogenase iron-sulfur subunit: FPZ08_15640; succinate dehydrogenase cytochrome b subunit: sdhC (FPZ08_15660); succinate dehydrogenase membrane anchor subunit: sdhD (FPZ08_15655).
Fumarate <=> (S)-Malate. (S)-Malate <=> Fumarate + H2O (R01082, EC 4.2.1.2). Catalysed by fumarate hydratase subunit alpha: FPZ08_14615; fumarate hydratase subunit beta: FPZ08_14620; fumarate hydratase, class II: fumC (FPZ08_14090).
Crotonoyl-CoA <=> (S)-3-Hydroxybutanoyl-CoA. (S)-3-Hydroxybutanoyl-CoA <=> Crotonoyl-CoA + H2O (R03026, EC 4.2.1.17). Catalysed by 3-hydroxyacyl-CoA dehydrogenase / enoyl-CoA hydratase / 3-hydroxybutyryl-CoA epimerase: FPZ08_12380.
(S)-3-Hydroxybutanoyl-CoA <=> Acetoacetyl-CoA. (S)-3-Hydroxybutanoyl-CoA + NAD+ <=> Acetoacetyl-CoA + NADH + H+ (R01975, EC 1.1.1.35). Catalysed by 3-hydroxyacyl-CoA dehydrogenase / enoyl-CoA hydratase / 3-hydroxybutyryl-CoA epimerase: FPZ08_12380; 3-hydroxyacyl-CoA dehydrogenase: FPZ08_14640.
Acetoacetyl-CoA <=> Acetyl-CoA. 2 Acetyl-CoA <=> CoA + Acetoacetyl-CoA (R00238, EC 2.3.1.9). Catalysed by acetyl-CoA C-acetyltransferase: FPZ08_01295, FPZ08_05425, FPZ08_12375.
Catechol <=> 2-Hydroxymuconate semialdehyde. Catechol + Oxygen <=> 2-Hydroxymuconate semialdehyde (R00816, EC 1.13.11.2). Catalysed by catechol 2,3-dioxygenase: FPZ08_21160.
2-Hydroxymuconate <=> gamma-Oxalocrotonate (R03966, EC 5.3.2.6). Catalysed by 4-oxalocrotonate tautomerase: FPZ08_03300, FPZ08_15210.
4-Methylcatechol <=> 2-Hydroxy-5-methyl-cis,cis-muconic semialdehyde. 4-Methylcatechol + Oxygen <=> 2-Hydroxy-5-methyl-cis,cis-muconic semialdehyde (R05295, EC 1.13.11.2). Catalysed by catechol 2,3-dioxygenase: FPZ08_21160.
2-Hydroxy-5-methyl-cis,cis-muconate <=> 2-Oxo-5-methyl-cis-muconate (R05389, EC 5.3.2.6). Catalysed by 4-oxalocrotonate tautomerase: FPZ08_03300, FPZ08_15210.
Oxaloacetate <=> (S)-Malate. (S)-Malate + NAD+ <=> Oxaloacetate + NADH + H+ (R00342, EC 1.1.1.37). Catalysed by malate dehydrogenase: mdh (FPZ08_10975).
Succinate <=> Succinyl-CoA. ATP + Succinate + CoA <=> ADP + Orthophosphate + Succinyl-CoA (R00405, EC 6.2.1.5). Catalysed by succinyl-CoA synthetase beta subunit: sucC (FPZ08_10970).
2-Oxoglutarate <=> Isocitrate. Isocitrate + NADP+ <=> 2-Oxoglutarate + CO2 + NADPH + H+ (R00267, EC 1.1.1.42). Catalysed by isocitrate dehydrogenase: FPZ08_08325.
(2S)-Ethylmalonyl-CoA <=> (2R)-Ethylmalonyl-CoA (R09979, EC 5.1.99.1). Catalysed by methylmalonyl-CoA/ethylmalonyl-CoA epimerase: mce.
Oxaloacetate + Acetyl-CoA <=> Citrate. Citrate + CoA <=> Acetyl-CoA + H2O + Oxaloacetate (R00351, EC 2.3.3.1). Catalysed by citrate synthase: FPZ08_06070, FPZ08_06075, gltA (FPZ08_06220), FPZ08_19595.
Isocitrate <=> Oxalosuccinate. Isocitrate + NADP+ <=> Oxalosuccinate + NADPH + H+ (R01899, EC 1.1.1.42). Catalysed by isocitrate dehydrogenase: FPZ08_08325.
Oxalosuccinate <=> 2-Oxoglutarate. Oxalosuccinate <=> 2-Oxoglutarate + CO2 (R00268, EC 1.1.1.42). Catalysed by isocitrate dehydrogenase: FPZ08_08325.
2-Oxoglutarate <=> L-Glutamate. L-Glutamate + NADP+ + H2O <=> 2-Oxoglutarate + Ammonia + NADPH + H+ (R00248, EC 1.4.1.13). Catalysed by glutamate synthase (NADPH) large chain: gltB (FPZ08_12675); glutamate synthase (NADPH) small chain: FPZ08_12680.
5-Oxopentanoate <=> Glutarate. 5-Oxopentanoate + NAD+ + H2O <=> Glutarate + NADH + H+ (R02401, EC 1.2.1.20). Catalysed by succinate-semialdehyde dehydrogenase / glutarate-semialdehyde dehydrogenase: FPZ08_01465, FPZ08_13545.
D-Lysine <=> 6-Amino-2-oxohexanoate (R13034). Catalysed by D-lysine oxidase: FPZ08_16865.
Glycine <=> L-Serine. 5,10-Methylenetetrahydrofolate + Glycine + H2O <=> Tetrahydrofolate + L-Serine (R00945, EC 2.1.2.1). Catalysed by glycine hydroxymethyltransferase: FPZ08_03835.
Hydroxypyruvate <=> D-Glycerate. D-Glycerate + NAD+ <=> Hydroxypyruvate + NADH + H+ (R01388, EC 1.1.1.26, 1.1.1.81). Catalysed by glyoxylate reductase: FPZ08_17015; glyoxylate/hydroxypyruvate reductase: FPZ08_20970.
D-Glycerate <=> 2-Phospho-D-glycerate. D-Glycerate + ATP <=> 2-Phospho-D-glycerate + ADP (R08572, EC 2.7.1.165). Catalysed by glycerate 2-kinase: FPZ08_18245.
2-Phospho-D-glycerate <=> Phosphoenolpyruvate. 2-Phospho-D-glycerate <=> Phosphoenolpyruvate + H2O (R00658, EC 4.2.1.11). Catalysed by enolase 1/2/3: FPZ08_05235.
trans-Cinnamate <=> cis-3-(3-Carboxyethenyl)-3,5-cyclohexadiene-1,2-diol. trans-Cinnamate + Oxygen + NADH + H+ <=> cis-3-(3-Carboxyethenyl)-3,5-cyclohexadiene-1,2-diol + NAD+ (R06783, EC 1.14.12.19). Catalysed by 3-phenylpropionate/trans-cinnamate dioxygenase ferredoxin reductase component: FPZ08_11615; 3-phenylpropionate/trans-cinnamate dioxygenase ferredoxin component: FPZ08_11610.
5-Carboxy-2-pentenoyl-CoA <=> (3S)-3-Hydroxyadipyl-CoA. 5-Carboxy-2-pentenoyl-CoA + H2O <=> (3S)-3-Hydroxyadipyl-CoA (R06942, EC 4.2.1.17). Catalysed by 3-hydroxyacyl-CoA dehydrogenase / enoyl-CoA hydratase / 3-hydroxybutyryl-CoA epimerase: FPZ08_12380.
(3S)-3-Hydroxyadipyl-CoA <=> 3-Oxoadipyl-CoA. (3S)-3-Hydroxyadipyl-CoA + NAD+ <=> 3-Oxoadipyl-CoA + NADH + H+ (R06941, EC 1.1.1.157, 1.1.1.35). Catalysed by 3-hydroxybutyryl-CoA dehydrogenase: FPZ08_13360; 3-hydroxyacyl-CoA dehydrogenase / enoyl-CoA hydratase / 3-hydroxybutyryl-CoA epimerase: FPZ08_12380.
3-Oxoadipyl-CoA <=> Succinyl-CoA. Succinyl-CoA + Acetyl-CoA <=> CoA + 3-Oxoadipyl-CoA (R00829, EC 2.3.1.174). Catalysed by 3-oxoadipyl-CoA thiolase: pcaF (FPZ08_20515).
Acetate <=> Acetyl-CoA. ATP + Acetate + CoA <=> AMP + Diphosphate + Acetyl-CoA (R00235, EC 6.2.1.1). Catalysed by acetyl-CoA synthetase: acs (FPZ08_08735).
10-Formyltetrahydrofolate <=> 5,10-Methenyltetrahydrofolate. 5,10-Methenyltetrahydrofolate + H2O <=> 10-Formyltetrahydrofolate + H+ (R01655, EC 3.5.4.9). Catalysed by methylenetetrahydrofolate dehydrogenase (NADP+) / methenyltetrahydrofolate cyclohydrolase: folD (FPZ08_05255), folD (FPZ08_19655).
5,10-Methenyltetrahydrofolate <=> 5,10-Methylenetetrahydrofolate. 5,10-Methylenetetrahydrofolate + NADP+ <=> 5,10-Methenyltetrahydrofolate + NADPH (R01220, EC 1.5.1.5). Catalysed by methylenetetrahydrofolate dehydrogenase (NADP+) / methenyltetrahydrofolate cyclohydrolase: folD.
5,10-Methylenetetrahydrofolate <=> 5-Methyltetrahydrofolate. 5-Methyltetrahydrofolate + NAD+ <=> 5,10-Methylenetetrahydrofolate + NADH + H+ (R07168, EC 1.5.1.54). Catalysed by methylenetetrahydrofolate reductase (NADH): metF (FPZ08_09190).
Coenzyme F420-0 <=> Coenzyme F420-1. Coenzyme F420-0 + GTP + L-Glutamate <=> Coenzyme F420-1 + GDP + Orthophosphate (R09399, EC 6.3.2.31). Catalysed by coenzyme F420-0:L-glutamate ligase / coenzyme F420-1:gamma-L-glutamate ligase: cofE (FPZ08_05335).
Coenzyme F420-1 <=> Coenzyme F420. Coenzyme F420-1 + GTP + L-Glutamate <=> Coenzyme F420 + GDP + Orthophosphate (R09400, EC 6.3.2.34). Catalysed by coenzyme F420-0:L-glutamate ligase / coenzyme F420-1:gamma-L-glutamate ligase: cofE.
6-Hydroxynicotinate <=> 2,5-Dihydroxypyridine. 6-Hydroxynicotinate + NADH + Oxygen + H+ <=> 2,5-Dihydroxypyridine + NAD+ + CO2 + H2O (R08764, EC 1.14.13.114). Catalysed by 6-hydroxynicotinate 3-monooxygenase: FPZ08_21690.
Maleamate <=> Maleic acid. Maleic acid + Ammonia <=> Maleamate + H2O (R03540, EC 3.5.1.107). Catalysed by maleamate amidohydrolase: FPZ08_15170.
(2R)-3-Sulfolactate <=> 3-Sulfopyruvate. (2R)-3-Sulfolactate + NAD+ <=> 3-Sulfopyruvate + NADH + H+ (R07136, EC 1.1.1.37). Catalysed by malate dehydrogenase: mdh.
D-Galactonate <=> 2-Dehydro-3-deoxy-D-galactonate. D-Galactonate <=> 2-Dehydro-3-deoxy-D-galactonate + H2O (R03033, EC 4.2.1.6). Catalysed by galactonate dehydratase: dgoD (FPZ08_12200), dgoD (FPZ08_14790).
L-Aspartate <=> 4-Phospho-L-aspartate. ATP + L-Aspartate <=> ADP + 4-Phospho-L-aspartate (R00480, EC 2.7.2.4). Catalysed by aspartate kinase: FPZ08_13625.
4-Phospho-L-aspartate <=> L-Aspartate 4-semialdehyde. L-Aspartate 4-semialdehyde + Orthophosphate + NADP+ <=> 4-Phospho-L-aspartate + NADPH + H+ (R02291, EC 1.2.1.11). Catalysed by aspartate-semialdehyde dehydrogenase: FPZ08_15740.
D-Galacturonate <=> D-Tagaturonate (R01983, EC 5.3.1.12). Catalysed by glucuronate isomerase: uxaC (FPZ08_00130).
2-Dehydro-3-deoxy-D-gluconate <=> 2-Dehydro-3-deoxy-6-phospho-D-gluconate. ATP + 2-Dehydro-3-deoxy-D-gluconate <=> ADP + 2-Dehydro-3-deoxy-6-phospho-D-gluconate (R01541, EC 2.7.1.45). Catalysed by 2-dehydro-3-deoxygluconokinase: FPZ08_21170.
3-Oxopropanoate <=> Acetyl-CoA. 3-Oxopropanoate + CoA + NAD+ <=> Acetyl-CoA + CO2 + NADH + H+ (R00705, EC 1.2.1.18, 1.2.1.27). Catalysed by malonate-semialdehyde dehydrogenase (acetylating) / methylmalonate-semialdehyde dehydrogenase: FPZ08_17070.
3-Oxopropanoate <=> Acetyl-CoA. 3-Oxopropanoate + CoA + NADP+ <=> Acetyl-CoA + CO2 + NADPH + H+ (R00706, EC 1.2.1.18). Catalysed by malonate-semialdehyde dehydrogenase (acetylating) / methylmalonate-semialdehyde dehydrogenase: FPZ08_17070.
Oxaloacetate <=> Phosphoenolpyruvate. ATP + Oxaloacetate <=> ADP + Phosphoenolpyruvate + CO2 (R00341, EC 4.1.1.49). Catalysed by phosphoenolpyruvate carboxykinase (ATP): pckA (FPZ08_18360).
2-Oxo-2,3-dihydrofuran-5-acetate <=> 3-Oxoadipate. 2-Oxo-2,3-dihydrofuran-5-acetate + H2O <=> 3-Oxoadipate (R02991, EC 3.1.1.24). Catalysed by 3-oxoadipate enol-lactonase: pcaD (FPZ08_01245), FPZ08_12465, FPZ08_14595.
3-(Methylthio)acryloyl-CoA <=> Methanethiol + Acetaldehyde. 3-(Methylthio)acryloyl-CoA + 2 H2O <=> Acetaldehyde + Methanethiol + CoA + CO2 (R10936, EC 4.2.1.155). Catalysed by (methylthio)acryloyl-CoA hydratase: FPZ08_20665.
Nitrite <=> Nitric oxide. Nitric oxide + H2O + Ferricytochrome c <=> Nitrite + Ferrocytochrome c + H+ (R00783, EC 1.7.2.1). Catalysed by nitrite reductase (NO-forming): nirK (FPZ08_15425).
Nitrite <=> Nitric oxide. Nitric oxide + H2O + Oxidized azurin <=> Nitrite + Reduced azurin + H+ (R00785, EC 1.7.2.1). Catalysed by nitrite reductase (NO-forming): nirK.
Acetaldehyde <=> Acetate. Acetaldehyde + NAD+ + H2O <=> Acetate + NADH + H+ (R00710, EC 1.2.1.3). Catalysed by aldehyde dehydrogenase (NAD+): FPZ08_17855, FPZ08_20210, FPZ08_20865.
Acetate <=> Acetyl-CoA. ATP + Acetate + CoA <=> ADP + Acetyl-CoA + Orthophosphate (R00229, EC 6.2.1.13). Catalysed by acetate---CoA ligase (ADP-forming): FPZ08_05490.
Acetaldehyde <=> Acetate. Acetaldehyde + NADP+ + H2O <=> Acetate + NADPH + H+ (R00711, EC 1.2.1.-). Catalysed by aldehyde dehydrogenase: FPZ08_18465.
Glycolate <=> Glyoxylate. Glycolate + NADP+ <=> Glyoxylate + NADPH + H+ (R00465, EC 1.1.1.79). Catalysed by glyoxylate/hydroxypyruvate reductase: FPZ08_20970.
Glycolate <=> Glyoxylate. Glycolate + Oxygen <=> Glyoxylate + Hydrogen peroxide (R00475, EC 1.1.3.15). Catalysed by glycolate dehydrogenase FAD-linked subunit: FPZ08_15185.
Glycolate <=> Glyoxylate. Glycolate + Acceptor <=> Glyoxylate + Reduced acceptor (R00476, EC 1.1.99.14). Catalysed by glycolate dehydrogenase FAD-linked subunit: FPZ08_15185.
Glycolate <=> Glyoxylate. Glycolate + NAD+ <=> Glyoxylate + NADH + H+ (R00717, EC 1.1.1.26). Catalysed by glyoxylate reductase: FPZ08_17015.
Fumarate + Acetoacetate <=> 4-Fumarylacetoacetate. Acetoacetate + Fumarate <=> 4-Fumarylacetoacetate + H2O (R01364, EC 3.7.1.2). Catalysed by fumarylacetoacetate (FAA) hydrolase: FPZ08_02410.
(S)-Malate <=> Glyoxylate. (S)-Malate + CoA <=> Acetyl-CoA + H2O + Glyoxylate (R00472, EC 2.3.3.9). Catalysed by malate synthase: FPZ08_10370.
Pyruvate <=> Phosphoenolpyruvate. ATP + Pyruvate <=> ADP + Phosphoenolpyruvate (R00200, EC 2.7.1.40). Catalysed by pyruvate kinase: pyk (FPZ08_12315).
Phosphonoacetate <=> Acetate. Phosphonoacetate + H2O <=> Acetate + Orthophosphate (R00318, EC 3.11.1.2). Catalysed by phosphonoacetate hydrolase: phnA (FPZ08_14935).
Pyruvate <=> Acetyl-CoA. Pyruvate + CoA + NAD+ <=> Acetyl-CoA + CO2 + NADH + H+ (R00209, EC 1.2.1.104). Catalysed by pyruvate dehydrogenase E1 component subunit alpha: pdhA (FPZ08_05630); pyruvate dehydrogenase E1 component subunit beta: FPZ08_05620; pyruvate dehydrogenase E1 component: FPZ08_09505; dihydrolipoyl dehydrogenase: lpdA (FPZ08_05605), FPZ08_10930; pyruvate dehydrogenase E2 component (dihydrolipoyllysine-residue acetyltransferase): FPZ08_05615.
Pyruvate + Succinate semialdehyde <=> 2,4-Dihydroxyhept-2-enedioate. Succinate semialdehyde + Pyruvate <=> 2,4-Dihydroxyhept-2-enedioate (R01647, EC 4.1.2.52). Catalysed by 4-hydroxy-2-oxoheptanedioate aldolase: FPZ08_17825.
Succinate semialdehyde <=> Succinate. Succinate semialdehyde + NAD+ + H2O <=> Succinate + NADH + H+ (R00713, EC 1.2.1.16). Catalysed by succinate-semialdehyde dehydrogenase / glutarate-semialdehyde dehydrogenase: FPZ08_01465, FPZ08_13545.
Succinate semialdehyde <=> Succinate. Succinate semialdehyde + NADP+ + H2O <=> Succinate + NADPH + H+ (R00714, EC 1.2.1.16, 1.2.1.79). Catalysed by succinate-semialdehyde dehydrogenase / glutarate-semialdehyde dehydrogenase: FPZ08_01465, FPZ08_13545.
(S)-3-Hydroxybutanoyl-CoA <=> Acetoacetyl-CoA. (S)-3-Hydroxybutanoyl-CoA + NADP+ <=> Acetoacetyl-CoA + NADPH + H+ (R01976, EC 1.1.1.157). Catalysed by 3-hydroxybutyryl-CoA dehydrogenase: FPZ08_13360.
L-Glutamate <=> L-Glutamine. 2 L-Glutamate + NADP+ <=> L-Glutamine + 2-Oxoglutarate + NADPH + H+ (R00114, EC 1.4.1.13). Catalysed by glutamate synthase (NADPH) large chain: gltB; glutamate synthase (NADPH) small chain: FPZ08_12680.
L-Glutamate <=> 2-Oxoglutarate. L-Glutamate + NAD+ + H2O <=> 2-Oxoglutarate + Ammonia + NADH + H+ (R00243, EC 1.4.1.2). Catalysed by glutamate dehydrogenase: FPZ08_02490.
2-Oxoglutarate <=> Succinyl-CoA. 2-Oxoglutarate + CoA + NAD+ <=> Succinyl-CoA + CO2 + NADH + H+ (R08549, EC 1.2.1.105). Catalysed by 2-oxoglutarate dehydrogenase E1 component: FPZ08_10955; dihydrolipoyl dehydrogenase: lpdA, FPZ08_10930; 2-oxoglutarate dehydrogenase E2 component (dihydrolipoamide succinyltransferase): odhB (FPZ08_10950).
L-Glutamate <=> L-Glutamyl-tRNA(Glu). tRNA(Glu) + L-Glutamate + ATP <=> L-Glutamyl-tRNA(Glu) + Diphosphate + AMP (R05578, EC 6.1.1.17). Catalysed by glutamyl-tRNA synthetase: FPZ08_02400, FPZ08_06215.
5-Aminolevulinate <=> Porphobilinogen. 2 5-Aminolevulinate <=> Porphobilinogen + 2 H2O (R00036, EC 4.2.1.24). Catalysed by porphobilinogen synthase: hemB (FPZ08_03800).
Porphobilinogen <=> Hydroxymethylbilane. 4 Porphobilinogen + H2O <=> Hydroxymethylbilane + 4 Ammonia (R00084, EC 2.5.1.61). Catalysed by hydroxymethylbilane synthase: hemC (FPZ08_15915).
Hydroxymethylbilane <=> Uroporphyrinogen III. Hydroxymethylbilane <=> Uroporphyrinogen III + H2O (R03165, EC 4.2.1.75). Catalysed by uroporphyrinogen-III synthase: FPZ08_15920.
Uroporphyrinogen III <=> Precorrin 2. 2 S-Adenosyl-L-methionine + Uroporphyrinogen III <=> 2 S-Adenosyl-L-homocysteine + Precorrin 2 (R03194, EC 2.1.1.107). Catalysed by uroporphyrin-III C-methyltransferase / precorrin-2 dehydrogenase / sirohydrochlorin ferrochelatase: cobA (FPZ08_08650); uroporphyrin-III C-methyltransferase: cobA (FPZ08_00585).
Precorrin 2 <=> Sirohydrochlorin. Precorrin 2 + NAD+ <=> Sirohydrochlorin + NADH + H+ (R03947, EC 1.3.1.76). Catalysed by uroporphyrin-III C-methyltransferase / precorrin-2 dehydrogenase / sirohydrochlorin ferrochelatase: cobA.
Isocitrate <=> Glyoxylate. Isocitrate <=> Succinate + Glyoxylate (R00479, EC 4.1.3.1). Catalysed by isocitrate/methylisocitrate lyase: aceA (FPZ08_16645).
3-Phospho-D-glycerate <=> 3-Phosphonooxypyruvate. 3-Phospho-D-glycerate + NAD+ <=> 3-Phosphonooxypyruvate + NADH + H+ (R01513, EC 1.1.1.95). Catalysed by D-3-phosphoglycerate dehydrogenase / 2-oxoglutarate reductase: FPZ08_01345, FPZ08_11590, FPZ08_18835.
Glycerone phosphate <=> Methylglyoxal. Glycerone phosphate <=> Methylglyoxal + Orthophosphate (R01016, EC 4.2.3.3). Catalysed by methylglyoxal synthase: FPZ08_14240.

This pathway is Microbial metabolism in diverse environments - Devosia ginsengisoli.
KEGG pathway dea01120
Class: Pathway map
